Cardiolipin Biosynthesis CL(i-12:0/18:2(9Z,11Z)/21:0/21:0) (SMP0323964)

Organism: Mus musculus
Category: Metabolite Pathway / Metabolic

Summary
Cardiolipin (CL) is an important component of the inner mitochondrial membrane where it constitutes about 20% of the total lipid composition. It is essential for the optimal function of numerous enzymes that are involved in mitochondrial energy metabolism (Wikipedia). Cardiolipin biosynthesis occurs mainly in the mitochondria, but there also exists an alternative synthesis route for CDP-diacylglycerol that takes place in the endoplasmic reticulum. This second route may supplement this pathway. All membrane-localized enzymes are coloured dark green in the image. First, dihydroxyacetone phosphate (or glycerone phosphate) from glycolysis is used by the cytosolic enzyme glycerol-3-phosphate dehydrogenase [NAD(+)] to synthesize sn-glycerol 3-phosphate. Second, the mitochondrial outer membrane enzyme glycerol-3-phosphate acyltransferase esterifies an acyl-group to the sn-1 position of sn-glycerol 3-phosphate to form 1-acyl-sn-glycerol 3-phosphate (lysophosphatidic acid or LPA). Third, the enzyme 1-acyl-sn-glycerol-3-phosphate acyltransferase converts LPA into phosphatidic acid (PA or 1,2-diacyl-sn-glycerol 3-phosphate) by esterifying an acyl-group to the sn-2 position of the glycerol backbone. PA is then transferred to the inner mitochondrial membrane to continue cardiolipin synthesis. Fourth, magnesium-dependent phosphatidate cytidylyltransferase catalyzes the conversion of PA into CDP-diacylglycerol. Fifth, CDP-diacylglycerol--glycerol-3-phosphate 3-phosphatidyltransferase synthesizes phosphatidylglycerophosphate (PGP). Sixth, phosphatidylglycerophosphatase and protein-tyrosine phosphatase dephosphorylates PGP to form phosphatidylglycerol (PG). Last, cardiolipin synthase catalyzes the synthesis of cardiolipin by transferring a phosphatidyl group from a second CDP-diacylglycerol to PG. It requires a divalent metal cation cofactor.

References
PMID 3027100, PMID 3755721, PMID 3015943, PMID 1721057, PMID 16682971, PMID 16141072